One subsystem of EMBL GEMs Alistipes putredinis DSM 17216, a genome-scale metabolic model of Alistipes putredinis DSM 17216: 6 reactions and 5 genes.
The model file names no subsystems; reactions are grouped by the subsystem or pathway that their identifiers have in BiGG, VMH, KEGG or MetaCyc, so a group may be only a fragment of its pathway.

1. Alanine racemase, EC 5.1.1.1
   L-Alanine <-> D-Alanine  (cytosol)
   Genes: alr

2. L-alanine transaminase, EC 2.6.1.2
   2-Oxoglutarate + L-Alanine <-> L-Glutamate + Pyruvate  (cytosol)
   Genes: ALIPUT_RS01295 or ALIPUT_RS05550

3. Aspartate transaminase, EC 2.6.1.1
   2-Oxoglutarate + L-Aspartate <-> L-Glutamate + Oxaloacetate  (cytosol)
   Genes: ALIPUT_RS01295 or ALIPUT_RS05550

4. L-asparaginase, EC 3.5.1.38
   L-Asparagine + H2O -> L-Aspartate + Ammonium  (cytosol)
   Genes: ALIPUT_RS02745

5. L-aspartase, EC 4.3.1.1
   L-Aspartate -> Fumarate + Ammonium  (cytosol)
   Genes: ALIPUT_RS07295

6. L-asparaginase, EC 3.5.1.38
   L-Asparagine + H2O -> L-Aspartate + Ammonium  (periplasm)
   Genes: ALIPUT_RS02745

Subsystem: Alanine and Aspartate Metabolism